Nucleotide Metabolism in an organism or community that the file does not name
Subsystem of B_clarus (behzadk/ParaGEM), a genome-scale metabolic model of an organism or community that the file does not name. It holds 4 reactions and 4 genes.
The model file names no subsystems; reactions are grouped by the subsystem or pathway that their identifiers have in BiGG, VMH, KEGG or MetaCyc, so a group may be only a fragment of its pathway.

1. Adenylate kinase (Inorganic triphosphate), EC 2.7.4.3
   AMP + Inorganic triphosphate <-> ADP + Diphosphate  (cytosol)
   Genes: EGF50484_1

2. CMP deaminase, EC 3.5.4.12
   CMP + H+ + H2O -> Ammonium + UMP  (cytosol)
   Genes: EGF50879_1

3. CTP synthase  NH3, EC 6.3.4.2
   ATP + Ammonium + UTP -> ADP + CTP + 2 H+ + Phosphate  (cytosol)
   Genes: EGF53338_1

4. 5-Methylcytosine aminohydrolase, EC 3.5.4.1
   H+ + H2O + 5-Methylcytosine <-> Ammonium + Thymine  (cytosol)
   Genes: EGF49500_1

Genes: EGF50484_1, EGF50879_1, EGF53338_1, EGF49500_1